# Cardiolipin synthase (CMP-forming) (CRD1, UniProt Q07560) (part 39 of 75)

Organism: Saccharomyces cerevisiae S288C

## Reactions catalysed
PG(14:1(9Z)/16:1(9Z)) + CDP-DG(16:0/16:0) => Cytidine monophosphate + Hydrogen Ion + CL(14:1(9Z)/16:1(9Z)/18:1(9Z)/22:1(11Z))
PG(14:1(9Z)/16:1(9Z)) + CDP-DG(18:1(9Z)/22:1(9Z)) => Cytidine monophosphate + Hydrogen Ion + CL(14:1(9Z)/16:1(9Z)/18:1(9Z)/22:1(9Z))
PG(14:1(9Z)/16:1(9Z)) + CDP-DG(18:1(9Z)/24:0) => Cytidine monophosphate + Hydrogen Ion + CL(14:1(9Z)/16:1(9Z)/18:1(9Z)/24:0)
PG(14:1(9Z)/16:1(9Z)) + CDP-DG(18:1(9Z)/24:1(11Z)) => Cytidine monophosphate + Hydrogen Ion + CL(14:1(9Z)/16:1(9Z)/18:1(9Z)/24:1(11Z))
PG(14:1(9Z)/16:1(9Z)) + CDP-DG(18:1(9Z)/24:1(9Z)) => Cytidine monophosphate + Hydrogen Ion + CL(14:1(9Z)/16:1(9Z)/18:1(9Z)/24:1(9Z))
PG(14:1(9Z)/16:1(9Z)) + CDP-DG(20:0/20:0) => Cytidine monophosphate + Hydrogen Ion + CL(14:1(9Z)/16:1(9Z)/20:0/20:0)
PG(14:1(9Z)/16:1(9Z)) + CDP-DG(20:0/20:1(11Z)) => Cytidine monophosphate + Hydrogen Ion + CL(14:1(9Z)/16:1(9Z)/20:0/20:1(11Z))
PG(14:1(9Z)/16:1(9Z)) + CDP-DG(20:0/20:1(13Z)) => Cytidine monophosphate + Hydrogen Ion + CL(14:1(9Z)/16:1(9Z)/20:0/20:1(13Z))
PG(14:1(9Z)/16:1(9Z)) + CDP-DG(20:0/22:0) => Cytidine monophosphate + Hydrogen Ion + CL(14:1(9Z)/16:1(9Z)/20:0/22:0)
PG(14:1(9Z)/16:1(9Z)) + CDP-DG(16:0/16:0) => Cytidine monophosphate + Hydrogen Ion + CL(14:1(9Z)/16:1(9Z)/20:0/22:1(11Z))
PG(14:1(9Z)/16:1(9Z)) + CDP-DG(20:0/22:1(9Z)) => Cytidine monophosphate + Hydrogen Ion + CL(14:1(9Z)/16:1(9Z)/20:0/22:1(9Z))
PG(14:1(9Z)/16:1(9Z)) + CDP-DG(20:1(11Z)/20:1(11Z)) => Cytidine monophosphate + Hydrogen Ion + CL(14:1(9Z)/16:1(9Z)/20:1(11Z)/20:1(11Z))
PG(14:1(9Z)/16:1(9Z)) + CDP-DG(20:1(11Z)/20:1(13Z)) => Cytidine monophosphate + Hydrogen Ion + CL(14:1(9Z)/16:1(9Z)/20:1(11Z)/20:1(13Z))
PG(14:1(9Z)/16:1(9Z)) + CDP-DG(20:1(11Z)/22:0) => Cytidine monophosphate + Hydrogen Ion + CL(14:1(9Z)/16:1(9Z)/20:1(11Z)/22:0)
PG(14:1(9Z)/16:1(9Z)) + CDP-DG(16:0/16:0) => Cytidine monophosphate + Hydrogen Ion + CL(14:1(9Z)/16:1(9Z)/20:1(11Z)/22:1(11Z))
PG(14:1(9Z)/16:1(9Z)) + CDP-DG(20:1(11Z)/22:1(9Z)) => Cytidine monophosphate + Hydrogen Ion + CL(14:1(9Z)/16:1(9Z)/20:1(11Z)/22:1(9Z))
PG(14:1(9Z)/16:1(9Z)) + CDP-DG(20:1(13Z)/20:1(11Z)) => Cytidine monophosphate + Hydrogen Ion + CL(14:1(9Z)/16:1(9Z)/20:1(13Z)/20:1(11Z))
PG(14:1(9Z)/16:1(9Z)) + CDP-DG(20:1(13Z)/20:1(13Z)) => Cytidine monophosphate + Hydrogen Ion + CL(14:1(9Z)/16:1(9Z)/20:1(13Z)/20:1(13Z))
PG(14:1(9Z)/16:1(9Z)) + CDP-DG(20:1(13Z)/22:0) => Cytidine monophosphate + Hydrogen Ion + CL(14:1(9Z)/16:1(9Z)/20:1(13Z)/22:0)
PG(14:1(9Z)/16:1(9Z)) + CDP-DG(16:0/16:0) => Cytidine monophosphate + Hydrogen Ion + CL(14:1(9Z)/16:1(9Z)/20:1(13Z)/22:1(11Z))
PG(14:1(9Z)/16:1(9Z)) + CDP-DG(20:1(13Z)/22:1(9Z)) => Cytidine monophosphate + Hydrogen Ion + CL(14:1(9Z)/16:1(9Z)/20:1(13Z)/22:1(9Z))
PG(14:1(9Z)/18:0) + CDP-DG(14:1(11Z)/18:0) => Cytidine monophosphate + Hydrogen Ion + CL(14:1(9Z)/18:0/14:1(11Z)/18:0)
PG(14:1(9Z)/18:0) + CDP-DG(14:1(9Z)/18:0) => Cytidine monophosphate + Hydrogen Ion + CL(14:1(9Z)/18:0/14:1(9Z)/18:0)
PG(14:1(9Z)/18:0) + CDP-DG(18:0/18:0) => Cytidine monophosphate + Hydrogen Ion + CL(14:1(9Z)/18:0/18:0/18:0)
PG(14:1(9Z)/18:0) + CDP-DG(18:0/18:1(11Z)) => Cytidine monophosphate + Hydrogen Ion + CL(14:1(9Z)/18:0/18:0/18:1(11Z))
PG(14:1(9Z)/18:0) + CDP-DG(18:0/18:1(9Z)) => Cytidine monophosphate + Hydrogen Ion + CL(14:1(9Z)/18:0/18:0/18:1(9Z))
PG(14:1(9Z)/18:0) + CDP-DG(18:0/20:0) => Cytidine monophosphate + Hydrogen Ion + CL(14:1(9Z)/18:0/18:0/20:0)
PG(14:1(9Z)/18:0) + CDP-DG(18:0/20:1(11Z)) => Cytidine monophosphate + Hydrogen Ion + CL(14:1(9Z)/18:0/18:0/20:1(11Z))
PG(14:1(9Z)/18:0) + CDP-DG(18:0/20:1(13Z)) => Cytidine monophosphate + Hydrogen Ion + CL(14:1(9Z)/18:0/18:0/20:1(13Z))
PG(14:1(9Z)/18:0) + CDP-DG(18:0/22:0) => Cytidine monophosphate + Hydrogen Ion + CL(14:1(9Z)/18:0/18:0/22:0)
PG(14:1(9Z)/18:0) + CDP-DG(16:0/16:0) => Cytidine monophosphate + Hydrogen Ion + CL(14:1(9Z)/18:0/18:0/22:1(11Z))
PG(14:1(9Z)/18:0) + CDP-DG(18:0/22:1(9Z)) => Cytidine monophosphate + Hydrogen Ion + CL(14:1(9Z)/18:0/18:0/22:1(9Z))
PG(14:1(9Z)/18:0) + CDP-DG(18:1(11Z)/18:1(11Z)) => Cytidine monophosphate + Hydrogen Ion + CL(14:1(9Z)/18:0/18:1(11Z)/18:1(11Z))
PG(14:1(9Z)/18:0) + CDP-DG(18:1(11Z)/18:1(9Z)) => Cytidine monophosphate + Hydrogen Ion + CL(14:1(9Z)/18:0/18:1(11Z)/18:1(9Z))
PG(14:1(9Z)/18:0) + CDP-DG(18:1(11Z)/20:0) => Cytidine monophosphate + Hydrogen Ion + CL(14:1(9Z)/18:0/18:1(11Z)/20:0)
PG(14:1(9Z)/18:0) + CDP-DG(18:1(11Z)/20:1(11Z)) => Cytidine monophosphate + Hydrogen Ion + CL(14:1(9Z)/18:0/18:1(11Z)/20:1(11Z))
PG(14:1(9Z)/18:0) + CDP-DG(18:1(11Z)/20:1(13Z)) => Cytidine monophosphate + Hydrogen Ion + CL(14:1(9Z)/18:0/18:1(11Z)/20:1(13Z))
PG(14:1(9Z)/18:0) + CDP-DG(18:1(11Z)/22:0) => Cytidine monophosphate + Hydrogen Ion + CL(14:1(9Z)/18:0/18:1(11Z)/22:0)
PG(14:1(9Z)/18:0) + CDP-DG(16:0/16:0) => Cytidine monophosphate + Hydrogen Ion + CL(14:1(9Z)/18:0/18:1(11Z)/22:1(11Z))
PG(14:1(9Z)/18:0) + CDP-DG(18:1(11Z)/22:1(9Z)) => Cytidine monophosphate + Hydrogen Ion + CL(14:1(9Z)/18:0/18:1(11Z)/22:1(9Z))
PG(14:1(9Z)/18:0) + CDP-DG(18:1(9Z)/18:1(11Z)) => Cytidine monophosphate + Hydrogen Ion + CL(14:1(9Z)/18:0/18:1(9Z)/18:1(11Z))
PG(14:1(9Z)/18:0) + CDP-DG(18:1(9Z)/18:1(9Z)) => Cytidine monophosphate + Hydrogen Ion + CL(14:1(9Z)/18:0/18:1(9Z)/18:1(9Z))
PG(14:1(9Z)/18:0) + CDP-DG(18:1(9Z)/20:0) => Cytidine monophosphate + Hydrogen Ion + CL(14:1(9Z)/18:0/18:1(9Z)/20:0)
PG(14:1(9Z)/18:0) + CDP-DG(18:1(9Z)/20:1(11Z)) => Cytidine monophosphate + Hydrogen Ion + CL(14:1(9Z)/18:0/18:1(9Z)/20:1(11Z))
PG(14:1(9Z)/18:0) + CDP-DG(18:1(9Z)/20:1(13Z)) => Cytidine monophosphate + Hydrogen Ion + CL(14:1(9Z)/18:0/18:1(9Z)/20:1(13Z))
PG(14:1(9Z)/18:0) + CDP-DG(18:1(9Z)/22:0) => Cytidine monophosphate + Hydrogen Ion + CL(14:1(9Z)/18:0/18:1(9Z)/22:0)
PG(14:1(9Z)/18:0) + CDP-DG(16:0/16:0) => Cytidine monophosphate + Hydrogen Ion + CL(14:1(9Z)/18:0/18:1(9Z)/22:1(11Z))
PG(14:1(9Z)/18:0) + CDP-DG(18:1(9Z)/22:1(9Z)) => Cytidine monophosphate + Hydrogen Ion + CL(14:1(9Z)/18:0/18:1(9Z)/22:1(9Z))
PG(14:1(9Z)/18:0) + CDP-DG(20:0/20:0) => Cytidine monophosphate + Hydrogen Ion + CL(14:1(9Z)/18:0/20:0/20:0)
PG(14:1(9Z)/18:0) + CDP-DG(20:0/20:1(11Z)) => Cytidine monophosphate + Hydrogen Ion + CL(14:1(9Z)/18:0/20:0/20:1(11Z))
PG(14:1(9Z)/18:0) + CDP-DG(20:0/20:1(13Z)) => Cytidine monophosphate + Hydrogen Ion + CL(14:1(9Z)/18:0/20:0/20:1(13Z))
PG(14:1(9Z)/18:0) + CDP-DG(20:1(11Z)/20:1(11Z)) => Cytidine monophosphate + Hydrogen Ion + CL(14:1(9Z)/18:0/20:1(11Z)/20:1(11Z))
PG(14:1(9Z)/18:0) + CDP-DG(20:1(11Z)/20:1(13Z)) => Cytidine monophosphate + Hydrogen Ion + CL(14:1(9Z)/18:0/20:1(11Z)/20:1(13Z))
PG(14:1(9Z)/18:0) + CDP-DG(20:1(13Z)/20:1(11Z)) => Cytidine monophosphate + Hydrogen Ion + CL(14:1(9Z)/18:0/20:1(13Z)/20:1(11Z))
PG(14:1(9Z)/18:0) + CDP-DG(20:1(13Z)/20:1(13Z)) => Cytidine monophosphate + Hydrogen Ion + CL(14:1(9Z)/18:0/20:1(13Z)/20:1(13Z))
PG(14:1(9Z)/18:1(11Z)) + CDP-DG(14:1(11Z)/18:1(11Z)) => Cytidine monophosphate + Hydrogen Ion + CL(14:1(9Z)/18:1(11Z)/14:1(11Z)/18:1(11Z))
PG(14:1(9Z)/18:1(11Z)) + CDP-DG(14:1(11Z)/18:1(9Z)) => Cytidine monophosphate + Hydrogen Ion + CL(14:1(9Z)/18:1(11Z)/14:1(11Z)/18:1(9Z))
PG(14:1(9Z)/18:1(11Z)) + CDP-DG(14:1(9Z)/18:1(11Z)) => Cytidine monophosphate + Hydrogen Ion + CL(14:1(9Z)/18:1(11Z)/14:1(9Z)/18:1(11Z))
PG(14:1(9Z)/18:1(11Z)) + CDP-DG(14:1(9Z)/18:1(9Z)) => Cytidine monophosphate + Hydrogen Ion + CL(14:1(9Z)/18:1(11Z)/14:1(9Z)/18:1(9Z))
PG(14:1(9Z)/18:1(11Z)) + CDP-DG(18:1(11Z)/18:1(11Z)) => Cytidine monophosphate + Hydrogen Ion + CL(14:1(9Z)/18:1(11Z)/18:1(11Z)/18:1(11Z))
PG(14:1(9Z)/18:1(11Z)) + CDP-DG(18:1(11Z)/18:1(9Z)) => Cytidine monophosphate + Hydrogen Ion + CL(14:1(9Z)/18:1(11Z)/18:1(11Z)/18:1(9Z))
PG(14:1(9Z)/18:1(11Z)) + CDP-DG(18:1(11Z)/20:0) => Cytidine monophosphate + Hydrogen Ion + CL(14:1(9Z)/18:1(11Z)/18:1(11Z)/20:0)
PG(14:1(9Z)/18:1(11Z)) + CDP-DG(18:1(11Z)/20:1(11Z)) => Cytidine monophosphate + Hydrogen Ion + CL(14:1(9Z)/18:1(11Z)/18:1(11Z)/20:1(11Z))
PG(14:1(9Z)/18:1(11Z)) + CDP-DG(18:1(11Z)/20:1(13Z)) => Cytidine monophosphate + Hydrogen Ion + CL(14:1(9Z)/18:1(11Z)/18:1(11Z)/20:1(13Z))
PG(14:1(9Z)/18:1(11Z)) + CDP-DG(18:1(11Z)/22:0) => Cytidine monophosphate + Hydrogen Ion + CL(14:1(9Z)/18:1(11Z)/18:1(11Z)/22:0)
PG(14:1(9Z)/18:1(11Z)) + CDP-DG(16:0/16:0) => Cytidine monophosphate + Hydrogen Ion + CL(14:1(9Z)/18:1(11Z)/18:1(11Z)/22:1(11Z))
PG(14:1(9Z)/18:1(11Z)) + CDP-DG(18:1(11Z)/22:1(9Z)) => Cytidine monophosphate + Hydrogen Ion + CL(14:1(9Z)/18:1(11Z)/18:1(11Z)/22:1(9Z))
PG(14:1(9Z)/18:1(11Z)) + CDP-DG(18:1(9Z)/18:1(11Z)) => Cytidine monophosphate + Hydrogen Ion + CL(14:1(9Z)/18:1(11Z)/18:1(9Z)/18:1(11Z))
PG(14:1(9Z)/18:1(11Z)) + CDP-DG(18:1(9Z)/18:1(9Z)) => Cytidine monophosphate + Hydrogen Ion + CL(14:1(9Z)/18:1(11Z)/18:1(9Z)/18:1(9Z))
PG(14:1(9Z)/18:1(11Z)) + CDP-DG(18:1(9Z)/20:0) => Cytidine monophosphate + Hydrogen Ion + CL(14:1(9Z)/18:1(11Z)/18:1(9Z)/20:0)
PG(14:1(9Z)/18:1(11Z)) + CDP-DG(18:1(9Z)/20:1(11Z)) => Cytidine monophosphate + Hydrogen Ion + CL(14:1(9Z)/18:1(11Z)/18:1(9Z)/20:1(11Z))
PG(14:1(9Z)/18:1(11Z)) + CDP-DG(18:1(9Z)/20:1(13Z)) => Cytidine monophosphate + Hydrogen Ion + CL(14:1(9Z)/18:1(11Z)/18:1(9Z)/20:1(13Z))
PG(14:1(9Z)/18:1(11Z)) + CDP-DG(18:1(9Z)/22:0) => Cytidine monophosphate + Hydrogen Ion + CL(14:1(9Z)/18:1(11Z)/18:1(9Z)/22:0)
PG(14:1(9Z)/18:1(11Z)) + CDP-DG(16:0/16:0) => Cytidine monophosphate + Hydrogen Ion + CL(14:1(9Z)/18:1(11Z)/18:1(9Z)/22:1(11Z))
PG(14:1(9Z)/18:1(11Z)) + CDP-DG(18:1(9Z)/22:1(9Z)) => Cytidine monophosphate + Hydrogen Ion + CL(14:1(9Z)/18:1(11Z)/18:1(9Z)/22:1(9Z))
PG(14:1(9Z)/18:1(11Z)) + CDP-DG(20:0/20:0) => Cytidine monophosphate + Hydrogen Ion + CL(14:1(9Z)/18:1(11Z)/20:0/20:0)
PG(14:1(9Z)/18:1(11Z)) + CDP-DG(20:0/20:1(11Z)) => Cytidine monophosphate + Hydrogen Ion + CL(14:1(9Z)/18:1(11Z)/20:0/20:1(11Z))
PG(14:1(9Z)/18:1(11Z)) + CDP-DG(20:0/20:1(13Z)) => Cytidine monophosphate + Hydrogen Ion + CL(14:1(9Z)/18:1(11Z)/20:0/20:1(13Z))
PG(14:1(9Z)/18:1(11Z)) + CDP-DG(20:1(11Z)/20:1(11Z)) => Cytidine monophosphate + Hydrogen Ion + CL(14:1(9Z)/18:1(11Z)/20:1(11Z)/20:1(11Z))
PG(14:1(9Z)/18:1(11Z)) + CDP-DG(20:1(11Z)/20:1(13Z)) => Cytidine monophosphate + Hydrogen Ion + CL(14:1(9Z)/18:1(11Z)/20:1(11Z)/20:1(13Z))
PG(14:1(9Z)/18:1(11Z)) + CDP-DG(20:1(13Z)/20:1(11Z)) => Cytidine monophosphate + Hydrogen Ion + CL(14:1(9Z)/18:1(11Z)/20:1(13Z)/20:1(11Z))
PG(14:1(9Z)/18:1(11Z)) + CDP-DG(20:1(13Z)/20:1(13Z)) => Cytidine monophosphate + Hydrogen Ion + CL(14:1(9Z)/18:1(11Z)/20:1(13Z)/20:1(13Z))
PG(14:1(9Z)/18:1(9Z)) + CDP-DG(14:1(11Z)/18:1(11Z)) => Cytidine monophosphate + Hydrogen Ion + CL(14:1(9Z)/18:1(9Z)/14:1(11Z)/18:1(11Z))
PG(14:1(9Z)/18:1(9Z)) + CDP-DG(14:1(11Z)/18:1(9Z)) => Cytidine monophosphate + Hydrogen Ion + CL(14:1(9Z)/18:1(9Z)/14:1(11Z)/18:1(9Z))
PG(14:1(9Z)/18:1(9Z)) + CDP-DG(14:1(9Z)/18:1(11Z)) => Cytidine monophosphate + Hydrogen Ion + CL(14:1(9Z)/18:1(9Z)/14:1(9Z)/18:1(11Z))
PG(14:1(9Z)/18:1(9Z)) + CDP-DG(14:1(9Z)/18:1(9Z)) => Cytidine monophosphate + Hydrogen Ion + CL(14:1(9Z)/18:1(9Z)/14:1(9Z)/18:1(9Z))
PG(14:1(9Z)/18:1(9Z)) + CDP-DG(18:1(11Z)/18:1(11Z)) => Cytidine monophosphate + Hydrogen Ion + CL(14:1(9Z)/18:1(9Z)/18:1(11Z)/18:1(11Z))
PG(14:1(9Z)/18:1(9Z)) + CDP-DG(18:1(11Z)/18:1(9Z)) => Cytidine monophosphate + Hydrogen Ion + CL(14:1(9Z)/18:1(9Z)/18:1(11Z)/18:1(9Z))
PG(14:1(9Z)/18:1(9Z)) + CDP-DG(18:1(11Z)/20:0) => Cytidine monophosphate + Hydrogen Ion + CL(14:1(9Z)/18:1(9Z)/18:1(11Z)/20:0)
PG(14:1(9Z)/18:1(9Z)) + CDP-DG(18:1(11Z)/20:1(11Z)) => Cytidine monophosphate + Hydrogen Ion + CL(14:1(9Z)/18:1(9Z)/18:1(11Z)/20:1(11Z))
PG(14:1(9Z)/18:1(9Z)) + CDP-DG(18:1(11Z)/20:1(13Z)) => Cytidine monophosphate + Hydrogen Ion + CL(14:1(9Z)/18:1(9Z)/18:1(11Z)/20:1(13Z))
PG(14:1(9Z)/18:1(9Z)) + CDP-DG(18:1(11Z)/22:0) => Cytidine monophosphate + Hydrogen Ion + CL(14:1(9Z)/18:1(9Z)/18:1(11Z)/22:0)
PG(14:1(9Z)/18:1(9Z)) + CDP-DG(16:0/16:0) => Cytidine monophosphate + Hydrogen Ion + CL(14:1(9Z)/18:1(9Z)/18:1(11Z)/22:1(11Z))
PG(14:1(9Z)/18:1(9Z)) + CDP-DG(18:1(11Z)/22:1(9Z)) => Cytidine monophosphate + Hydrogen Ion + CL(14:1(9Z)/18:1(9Z)/18:1(11Z)/22:1(9Z))
PG(14:1(9Z)/18:1(9Z)) + CDP-DG(18:1(9Z)/18:1(11Z)) => Cytidine monophosphate + Hydrogen Ion + CL(14:1(9Z)/18:1(9Z)/18:1(9Z)/18:1(11Z))
PG(14:1(9Z)/18:1(9Z)) + CDP-DG(18:1(9Z)/18:1(9Z)) => Cytidine monophosphate + Hydrogen Ion + CL(14:1(9Z)/18:1(9Z)/18:1(9Z)/18:1(9Z))
PG(14:1(9Z)/18:1(9Z)) + CDP-DG(18:1(9Z)/20:0) => Cytidine monophosphate + Hydrogen Ion + CL(14:1(9Z)/18:1(9Z)/18:1(9Z)/20:0)
PG(14:1(9Z)/18:1(9Z)) + CDP-DG(18:1(9Z)/20:1(11Z)) => Cytidine monophosphate + Hydrogen Ion + CL(14:1(9Z)/18:1(9Z)/18:1(9Z)/20:1(11Z))
PG(14:1(9Z)/18:1(9Z)) + CDP-DG(18:1(9Z)/20:1(13Z)) => Cytidine monophosphate + Hydrogen Ion + CL(14:1(9Z)/18:1(9Z)/18:1(9Z)/20:1(13Z))
PG(14:1(9Z)/18:1(9Z)) + CDP-DG(18:1(9Z)/22:0) => Cytidine monophosphate + Hydrogen Ion + CL(14:1(9Z)/18:1(9Z)/18:1(9Z)/22:0)
PG(14:1(9Z)/18:1(9Z)) + CDP-DG(16:0/16:0) => Cytidine monophosphate + Hydrogen Ion + CL(14:1(9Z)/18:1(9Z)/18:1(9Z)/22:1(11Z))
PG(14:1(9Z)/18:1(9Z)) + CDP-DG(18:1(9Z)/22:1(9Z)) => Cytidine monophosphate + Hydrogen Ion + CL(14:1(9Z)/18:1(9Z)/18:1(9Z)/22:1(9Z))
PG(14:1(9Z)/18:1(9Z)) + CDP-DG(20:0/20:0) => Cytidine monophosphate + Hydrogen Ion + CL(14:1(9Z)/18:1(9Z)/20:0/20:0)
PG(14:1(9Z)/18:1(9Z)) + CDP-DG(20:0/20:1(11Z)) => Cytidine monophosphate + Hydrogen Ion + CL(14:1(9Z)/18:1(9Z)/20:0/20:1(11Z))
PG(14:1(9Z)/18:1(9Z)) + CDP-DG(20:0/20:1(13Z)) => Cytidine monophosphate + Hydrogen Ion + CL(14:1(9Z)/18:1(9Z)/20:0/20:1(13Z))
PG(14:1(9Z)/18:1(9Z)) + CDP-DG(20:1(11Z)/20:1(11Z)) => Cytidine monophosphate + Hydrogen Ion + CL(14:1(9Z)/18:1(9Z)/20:1(11Z)/20:1(11Z))
PG(14:1(9Z)/18:1(9Z)) + CDP-DG(20:1(11Z)/20:1(13Z)) => Cytidine monophosphate + Hydrogen Ion + CL(14:1(9Z)/18:1(9Z)/20:1(11Z)/20:1(13Z))
PG(14:1(9Z)/18:1(9Z)) + CDP-DG(20:1(13Z)/20:1(11Z)) => Cytidine monophosphate + Hydrogen Ion + CL(14:1(9Z)/18:1(9Z)/20:1(13Z)/20:1(11Z))
PG(14:1(9Z)/18:1(9Z)) + CDP-DG(20:1(13Z)/20:1(13Z)) => Cytidine monophosphate + Hydrogen Ion + CL(14:1(9Z)/18:1(9Z)/20:1(13Z)/20:1(13Z))
PG(14:1(9Z)/20:0) + CDP-DG(14:1(11Z)/20:0) => Cytidine monophosphate + Hydrogen Ion + CL(14:1(9Z)/20:0/14:1(11Z)/20:0)
PG(14:1(9Z)/20:0) + CDP-DG(14:1(9Z)/20:0) => Cytidine monophosphate + Hydrogen Ion + CL(14:1(9Z)/20:0/14:1(9Z)/20:0)
PG(14:1(9Z)/20:1(11Z)) + CDP-DG(14:1(11Z)/20:1(11Z)) => Cytidine monophosphate + Hydrogen Ion + CL(14:1(9Z)/20:1(11Z)/14:1(11Z)/20:1(11Z))
PG(14:1(9Z)/20:1(11Z)) + CDP-DG(14:1(11Z)/20:1(13Z)) => Cytidine monophosphate + Hydrogen Ion + CL(14:1(9Z)/20:1(11Z)/14:1(11Z)/20:1(13Z))
PG(14:1(9Z)/20:1(11Z)) + CDP-DG(14:1(9Z)/20:1(11Z)) => Cytidine monophosphate + Hydrogen Ion + CL(14:1(9Z)/20:1(11Z)/14:1(9Z)/20:1(11Z))
PG(14:1(9Z)/20:1(11Z)) + CDP-DG(14:1(9Z)/20:1(13Z)) => Cytidine monophosphate + Hydrogen Ion + CL(14:1(9Z)/20:1(11Z)/14:1(9Z)/20:1(13Z))
PG(14:1(9Z)/20:1(13Z)) + CDP-DG(14:1(11Z)/20:1(11Z)) => Cytidine monophosphate + Hydrogen Ion + CL(14:1(9Z)/20:1(13Z)/14:1(11Z)/20:1(11Z))
PG(14:1(9Z)/20:1(13Z)) + CDP-DG(14:1(11Z)/20:1(13Z)) => Cytidine monophosphate + Hydrogen Ion + CL(14:1(9Z)/20:1(13Z)/14:1(11Z)/20:1(13Z))
PG(14:1(9Z)/20:1(13Z)) + CDP-DG(14:1(9Z)/20:1(11Z)) => Cytidine monophosphate + Hydrogen Ion + CL(14:1(9Z)/20:1(13Z)/14:1(9Z)/20:1(11Z))
PG(14:1(9Z)/20:1(13Z)) + CDP-DG(14:1(9Z)/20:1(13Z)) => Cytidine monophosphate + Hydrogen Ion + CL(14:1(9Z)/20:1(13Z)/14:1(9Z)/20:1(13Z))
PG(14:1(9Z)/22:0) + CDP-DG(14:1(11Z)/22:0) => Cytidine monophosphate + Hydrogen Ion + CL(14:1(9Z)/22:0/14:1(11Z)/22:0)
PG(14:1(9Z)/22:0) + CDP-DG(14:1(9Z)/22:0) => Cytidine monophosphate + Hydrogen Ion + CL(14:1(9Z)/22:0/14:1(9Z)/22:0)
PG(14:1(9Z)/22:1(11Z)) + CDP-DG(16:0/16:0) => Cytidine monophosphate + Hydrogen Ion + CL(14:1(9Z)/22:1(11Z)/14:1(11Z)/22:1(11Z))
PG(14:1(9Z)/22:1(11Z)) + CDP-DG(14:1(11Z)/22:1(9Z)) => Cytidine monophosphate + Hydrogen Ion + CL(14:1(9Z)/22:1(11Z)/14:1(11Z)/22:1(9Z))
PG(14:1(9Z)/22:1(11Z)) + CDP-DG(16:0/16:0) => Cytidine monophosphate + Hydrogen Ion + CL(14:1(9Z)/22:1(11Z)/14:1(9Z)/22:1(11Z))
PG(14:1(9Z)/22:1(11Z)) + CDP-DG(14:1(9Z)/22:1(9Z)) => Cytidine monophosphate + Hydrogen Ion + CL(14:1(9Z)/22:1(11Z)/14:1(9Z)/22:1(9Z))
PG(14:1(9Z)/22:1(9Z)) + CDP-DG(16:0/16:0) => Cytidine monophosphate + Hydrogen Ion + CL(14:1(9Z)/22:1(9Z)/14:1(11Z)/22:1(11Z))
PG(14:1(9Z)/22:1(9Z)) + CDP-DG(14:1(11Z)/22:1(9Z)) => Cytidine monophosphate + Hydrogen Ion + CL(14:1(9Z)/22:1(9Z)/14:1(11Z)/22:1(9Z))
PG(14:1(9Z)/22:1(9Z)) + CDP-DG(16:0/16:0) => Cytidine monophosphate + Hydrogen Ion + CL(14:1(9Z)/22:1(9Z)/14:1(9Z)/22:1(11Z))
PG(14:1(9Z)/22:1(9Z)) + CDP-DG(14:1(9Z)/22:1(9Z)) => Cytidine monophosphate + Hydrogen Ion + CL(14:1(9Z)/22:1(9Z)/14:1(9Z)/22:1(9Z))
PG(15:0/15:0) + CDP-DG(15:0/15:0) => Cytidine monophosphate + Hydrogen Ion + CL(15:0/15:0/15:0/15:0)
PG(15:0/15:0) + CDP-DG(15:0/15:1(11Z)) => Cytidine monophosphate + Hydrogen Ion + CL(15:0/15:0/15:0/15:1(11Z))
PG(15:0/15:0) + CDP-DG(15:0/15:1(9Z)) => Cytidine monophosphate + Hydrogen Ion + CL(15:0/15:0/15:0/15:1(9Z))
PG(15:0/15:0) + CDP-DG(15:0/23:1(11Z)) => Cytidine monophosphate + Hydrogen Ion + CL(15:0/15:0/15:0/23:1(11Z))
PG(15:0/15:0) + CDP-DG(15:0/23:1(9Z)) => Cytidine monophosphate + Hydrogen Ion + CL(15:0/15:0/15:0/23:1(9Z))
PG(15:0/15:0) + CDP-DG(15:0/25:0) => Cytidine monophosphate + Hydrogen Ion + CL(15:0/15:0/15:0/25:0)
PG(15:0/15:0) + CDP-DG(15:0/25:1(11Z)) => Cytidine monophosphate + Hydrogen Ion + CL(15:0/15:0/15:0/25:1(11Z))
PG(15:0/15:0) + CDP-DG(15:0/25:1(9Z)) => Cytidine monophosphate + Hydrogen Ion + CL(15:0/15:0/15:0/25:1(9Z))
PG(15:0/15:0) + CDP-DG(15:0/27:0) => Cytidine monophosphate + Hydrogen Ion + CL(15:0/15:0/15:0/27:0)
PG(15:0/15:0) + CDP-DG(15:0/27:1(11Z)) => Cytidine monophosphate + Hydrogen Ion + CL(15:0/15:0/15:0/27:1(11Z))
PG(15:0/15:0) + CDP-DG(15:0/27:1(9Z)) => Cytidine monophosphate + Hydrogen Ion + CL(15:0/15:0/15:0/27:1(9Z))
PG(15:0/15:0) + CDP-DG(15:1(11Z)/23:1(11Z)) => Cytidine monophosphate + Hydrogen Ion + CL(15:0/15:0/15:1(11Z)/23:1(11Z))
PG(15:0/15:0) + CDP-DG(15:1(11Z)/23:1(9Z)) => Cytidine monophosphate + Hydrogen Ion + CL(15:0/15:0/15:1(11Z)/23:1(9Z))
PG(15:0/15:0) + CDP-DG(15:1(11Z)/25:0) => Cytidine monophosphate + Hydrogen Ion + CL(15:0/15:0/15:1(11Z)/25:0)
PG(15:0/15:0) + CDP-DG(15:1(11Z)/25:1(11Z)) => Cytidine monophosphate + Hydrogen Ion + CL(15:0/15:0/15:1(11Z)/25:1(11Z))
PG(15:0/15:0) + CDP-DG(15:1(11Z)/25:1(9Z)) => Cytidine monophosphate + Hydrogen Ion + CL(15:0/15:0/15:1(11Z)/25:1(9Z))
PG(15:0/15:0) + CDP-DG(15:1(11Z)/27:0) => Cytidine monophosphate + Hydrogen Ion + CL(15:0/15:0/15:1(11Z)/27:0)
PG(15:0/15:0) + CDP-DG(15:1(11Z)/27:1(11Z)) => Cytidine monophosphate + Hydrogen Ion + CL(15:0/15:0/15:1(11Z)/27:1(11Z))
PG(15:0/15:0) + CDP-DG(15:1(11Z)/27:1(9Z)) => Cytidine monophosphate + Hydrogen Ion + CL(15:0/15:0/15:1(11Z)/27:1(9Z))
PG(15:0/15:0) + CDP-DG(15:1(9Z)/23:1(11Z)) => Cytidine monophosphate + Hydrogen Ion + CL(15:0/15:0/15:1(9Z)/23:1(11Z))
PG(15:0/15:0) + CDP-DG(15:1(9Z)/23:1(9Z)) => Cytidine monophosphate + Hydrogen Ion + CL(15:0/15:0/15:1(9Z)/23:1(9Z))
PG(15:0/15:0) + CDP-DG(15:1(9Z)/25:0) => Cytidine monophosphate + Hydrogen Ion + CL(15:0/15:0/15:1(9Z)/25:0)
PG(15:0/15:0) + CDP-DG(15:1(9Z)/25:1(11Z)) => Cytidine monophosphate + Hydrogen Ion + CL(15:0/15:0/15:1(9Z)/25:1(11Z))
PG(15:0/15:0) + CDP-DG(15:1(9Z)/25:1(9Z)) => Cytidine monophosphate + Hydrogen Ion + CL(15:0/15:0/15:1(9Z)/25:1(9Z))
PG(15:0/15:0) + CDP-DG(15:1(9Z)/27:0) => Cytidine monophosphate + Hydrogen Ion + CL(15:0/15:0/15:1(9Z)/27:0)
PG(15:0/15:0) + CDP-DG(15:1(9Z)/27:1(11Z)) => Cytidine monophosphate + Hydrogen Ion + CL(15:0/15:0/15:1(9Z)/27:1(11Z))
PG(15:0/15:0) + CDP-DG(15:1(9Z)/27:1(9Z)) => Cytidine monophosphate + Hydrogen Ion + CL(15:0/15:0/15:1(9Z)/27:1(9Z))
PG(15:0/15:0) + CDP-DG(16:0/16:1(11Z)) => Cytidine monophosphate + Hydrogen Ion + CL(15:0/15:0/16:0/16:1(11Z))
PG(15:0/15:0) + CDP-DG(16:0/16:1(9Z)) => Cytidine monophosphate + Hydrogen Ion + CL(15:0/15:0/16:0/16:1(9Z))
PG(15:0/15:0) + CDP-DG(16:0/18:0) => Cytidine monophosphate + Hydrogen Ion + CL(15:0/15:0/16:0/18:0)
PG(15:0/15:0) + CDP-DG(16:0/18:1(11Z)) => Cytidine monophosphate + Hydrogen Ion + CL(15:0/15:0/16:0/18:1(11Z))
PG(15:0/15:0) + CDP-DG(16:0/18:1(9Z)) => Cytidine monophosphate + Hydrogen Ion + CL(15:0/15:0/16:0/18:1(9Z))
PG(15:0/15:0) + CDP-DG(16:0/20:0) => Cytidine monophosphate + Hydrogen Ion + CL(15:0/15:0/16:0/20:0)
PG(15:0/15:0) + CDP-DG(16:0/20:1(11Z)) => Cytidine monophosphate + Hydrogen Ion + CL(15:0/15:0/16:0/20:1(11Z))
PG(15:0/15:0) + CDP-DG(16:0/20:1(13Z)) => Cytidine monophosphate + Hydrogen Ion + CL(15:0/15:0/16:0/20:1(13Z))
PG(15:0/15:0) + CDP-DG(16:0/22:0) => Cytidine monophosphate + Hydrogen Ion + CL(15:0/15:0/16:0/22:0)
PG(15:0/15:0) + CDP-DG(16:0/16:0) => Cytidine monophosphate + Hydrogen Ion + CL(15:0/15:0/16:0/22:1(11Z))
PG(15:0/15:0) + CDP-DG(16:0/22:1(9Z)) => Cytidine monophosphate + Hydrogen Ion + CL(15:0/15:0/16:0/22:1(9Z))
PG(15:0/15:0) + CDP-DG(16:0/24:0) => Cytidine monophosphate + Hydrogen Ion + CL(15:0/15:0/16:0/24:0)
PG(15:0/15:0) + CDP-DG(16:0/24:1(11Z)) => Cytidine monophosphate + Hydrogen Ion + CL(15:0/15:0/16:0/24:1(11Z))
PG(15:0/15:0) + CDP-DG(16:0/24:1(9Z)) => Cytidine monophosphate + Hydrogen Ion + CL(15:0/15:0/16:0/24:1(9Z))
PG(15:0/15:0) + CDP-DG(16:0/26:0) => Cytidine monophosphate + Hydrogen Ion + CL(15:0/15:0/16:0/26:0)
PG(15:0/15:0) + CDP-DG(16:0/26:1(11Z)) => Cytidine monophosphate + Hydrogen Ion + CL(15:0/15:0/16:0/26:1(11Z))
PG(15:0/15:0) + CDP-DG(16:0/26:1(9Z)) => Cytidine monophosphate + Hydrogen Ion + CL(15:0/15:0/16:0/26:1(9Z))
PG(15:0/15:0) + CDP-DG(16:1(11Z)/18:0) => Cytidine monophosphate + Hydrogen Ion + CL(15:0/15:0/16:1(11Z)/18:0)
PG(15:0/15:0) + CDP-DG(16:1(11Z)/18:1(11Z)) => Cytidine monophosphate + Hydrogen Ion + CL(15:0/15:0/16:1(11Z)/18:1(11Z))
PG(15:0/15:0) + CDP-DG(16:1(11Z)/18:1(9Z)) => Cytidine monophosphate + Hydrogen Ion + CL(15:0/15:0/16:1(11Z)/18:1(9Z))
PG(15:0/15:0) + CDP-DG(16:1(11Z)/20:0) => Cytidine monophosphate + Hydrogen Ion + CL(15:0/15:0/16:1(11Z)/20:0)
PG(15:0/15:0) + CDP-DG(16:1(11Z)/20:1(11Z)) => Cytidine monophosphate + Hydrogen Ion + CL(15:0/15:0/16:1(11Z)/20:1(11Z))
PG(15:0/15:0) + CDP-DG(16:1(11Z)/20:1(13Z)) => Cytidine monophosphate + Hydrogen Ion + CL(15:0/15:0/16:1(11Z)/20:1(13Z))
PG(15:0/15:0) + CDP-DG(16:1(11Z)/22:0) => Cytidine monophosphate + Hydrogen Ion + CL(15:0/15:0/16:1(11Z)/22:0)
PG(15:0/15:0) + CDP-DG(16:0/16:0) => Cytidine monophosphate + Hydrogen Ion + CL(15:0/15:0/16:1(11Z)/22:1(11Z))
PG(15:0/15:0) + CDP-DG(16:1(11Z)/22:1(9Z)) => Cytidine monophosphate + Hydrogen Ion + CL(15:0/15:0/16:1(11Z)/22:1(9Z))
PG(15:0/15:0) + CDP-DG(16:1(11Z)/24:0) => Cytidine monophosphate + Hydrogen Ion + CL(15:0/15:0/16:1(11Z)/24:0)
PG(15:0/15:0) + CDP-DG(16:1(11Z)/24:1(11Z)) => Cytidine monophosphate + Hydrogen Ion + CL(15:0/15:0/16:1(11Z)/24:1(11Z))
PG(15:0/15:0) + CDP-DG(16:1(11Z)/24:1(9Z)) => Cytidine monophosphate + Hydrogen Ion + CL(15:0/15:0/16:1(11Z)/24:1(9Z))
PG(15:0/15:0) + CDP-DG(16:1(11Z)/26:0) => Cytidine monophosphate + Hydrogen Ion + CL(15:0/15:0/16:1(11Z)/26:0)
PG(15:0/15:0) + CDP-DG(16:1(11Z)/26:1(11Z)) => Cytidine monophosphate + Hydrogen Ion + CL(15:0/15:0/16:1(11Z)/26:1(11Z))
PG(15:0/15:0) + CDP-DG(16:1(11Z)/26:1(9Z)) => Cytidine monophosphate + Hydrogen Ion + CL(15:0/15:0/16:1(11Z)/26:1(9Z))
PG(15:0/15:0) + CDP-DG(16:1(9Z)/18:0) => Cytidine monophosphate + Hydrogen Ion + CL(15:0/15:0/16:1(9Z)/18:0)
PG(15:0/15:0) + CDP-DG(16:1(9Z)/18:1(11Z)) => Cytidine monophosphate + Hydrogen Ion + CL(15:0/15:0/16:1(9Z)/18:1(11Z))
PG(15:0/15:0) + CDP-DG(16:1(9Z)/18:1(9Z)) => Cytidine monophosphate + Hydrogen Ion + CL(15:0/15:0/16:1(9Z)/18:1(9Z))
PG(15:0/15:0) + CDP-DG(16:1(9Z)/20:0) => Cytidine monophosphate + Hydrogen Ion + CL(15:0/15:0/16:1(9Z)/20:0)
PG(15:0/15:0) + CDP-DG(16:1(9Z)/20:1(11Z)) => Cytidine monophosphate + Hydrogen Ion + CL(15:0/15:0/16:1(9Z)/20:1(11Z))
PG(15:0/15:0) + CDP-DG(16:1(9Z)/20:1(13Z)) => Cytidine monophosphate + Hydrogen Ion + CL(15:0/15:0/16:1(9Z)/20:1(13Z))
PG(15:0/15:0) + CDP-DG(16:1(9Z)/22:0) => Cytidine monophosphate + Hydrogen Ion + CL(15:0/15:0/16:1(9Z)/22:0)
PG(15:0/15:0) + CDP-DG(16:0/16:0) => Cytidine monophosphate + Hydrogen Ion + CL(15:0/15:0/16:1(9Z)/22:1(11Z))